A KEGG organism pathway
Organism: Massilia sp. H-1 (Prokaryotes > Bacteria > Pseudomonadati > Pseudomonadota)
Genes are placed on KEGG's reference pathway by orthology. The organism may not use every step.
Only part of this genome's gene assignments is listed here.

Genes:
  gcvH (LP419_37075): glycine cleavage system H protein [K02437]

Name of this pathway: Glycine, serine and threonine metabolism - Massilia sp. H-1
KEGG pathway mash00260
Class: Metabolism > Amino acid metabolism
